One subsystem of Path2Models BMID000000141608, a genome-scale metabolic model of Desulfovibrio magneticus (strain ATCC 700980 / DSM 13731 / RS-1): 1 reaction and 1 gene.
The model assigns no subsystems; reactions are grouped by the KEGG pathway of their KEGG reaction, so a group may be only a fragment of its pathway. Arrows are two-way because the pipeline did not curate directions.

- H(+) + malonyl-CoA(5-) + ADP + phosphate <-> acetyl-CoA(4-) + ATP + bicarbonate in the intracellular. Acetyl-CoA:carbon-dioxide ligase (ADP-forming) (EC 6.4.1.2), encoded by DMR_12710.

Subsystem: Tetracycline biosynthesis